One subsystem of Model Exported from COBRA Toolbox (emilpaulitz/PCM), a genome-scale metabolic model of an organism or community that the file does not name: 21 reactions and 4 genes.

1. 2-Formamido-5-phospo-ribosyl acetamide cyclo-ligase, EC 6.3.3.1
   Adenosine 5-triphosphate + 5-phosphoribosyl-N-formyl glycineamidine + 0.448643 prot_standard -> Adenosine 5-diphosphate + Orthophosphate + H+, proton + 5-Aminoimidazole ribonucleotide  (chloroplast)

2. thiamin diphosphate phosphohydrolase (reversible), EC 3.6.1.15
   Orthophosphate + H+, proton + Thiamin monophosphate + 0.448643 prot_standard -> H2O, water + ThPP, Thiamine pyrophosphate  (chloroplast)
   Note: Enzyme unknown. Rxn required for thiamine metabolism

3. thiamin diphosphate phosphohydrolase, EC 3.6.1.15
   H2O, water + ThPP, Thiamine pyrophosphate + 0.448643 prot_standard -> Orthophosphate + H+, proton + Thiamin monophosphate  (chloroplast)
   Note: Enzyme unknown. Rxn required for thiamine metabolism

4. 2-methyl-4-amino-5-hydroxymethylpyrimidine-diphosphate:4-methyl-5-(2-phosphoethyl)-thiazole 2-methyl-4-aminopyridine-5-methenyltransferase, EC 2.5.1.3
   H+, proton + 4-Methyl-5-(2-phosphooxyethyl)thiazole + 4-Amino-5-hydroxymethyl-2-methylpyrimidine diphosphate + 3.98039 prot_Q5M731 -> Diphosphate, Pyrophosphate + Thiamin monophosphate  (chloroplast)
   Genes: At1g22940
   Note: Imported from aragem model, gpr from Uniprot

5. 2-methyl-4-amino-5-hydroxymethylpyrimidine-diphosphate:2-(2-carboxy-4-methylthiazol-5-yl)ethyl phosphate 2-methyl-4-aminopyrimidine-5-methenyltransferase (reversible), EC 2.5.1.3
   Diphosphate, Pyrophosphate + H+, proton + Thiamin monophosphate + CO2, carbon dioxide + 3.98039 prot_Q5M731 -> 4-Amino-5-hydroxymethyl-2-methylpyrimidine diphosphate + 2-(2-Carboxy-4-methylthiazol-5-yl)ethyl phosphate  (chloroplast)
   Genes: At1g22940

6. 2-methyl-4-amino-5-hydroxymethylpyrimidine-diphosphate:2-(2-carboxy-4-methylthiazol-5-yl)ethyl phosphate 2-methyl-4-aminopyrimidine-5-methenyltransferase, EC 2.5.1.3
   4-Amino-5-hydroxymethyl-2-methylpyrimidine diphosphate + 2-(2-Carboxy-4-methylthiazol-5-yl)ethyl phosphate + 3.98039 prot_Q5M731 -> Diphosphate, Pyrophosphate + H+, proton + Thiamin monophosphate + CO2, carbon dioxide  (chloroplast)
   Genes: At1g22940

7. ATP:4-amino-5-hydroxymethyl-2-methylpyrimidine 5-phosphotransferase, EC 2.7.1.49
   Adenosine 5-triphosphate + H+, proton + 4-Amino-5-hydroxymethyl-2-methylpyrimidine + 344.525 prot_Q5M731 -> Adenosine 5-diphosphate + 4-Amino-2-methyl-5-(phosphooxymethyl)pyrimidine  (chloroplast)
   Genes: At1g22940
   Note: Imported from aragem model, gpr from Uniprot

8. 5-amino-1-(5-phospho-D-ribosyl)imidazole formate-lyase (decarboxylating, 4-amino-2-methyl-5-phosphomethylpyrimidine-forming) (reversible), EC 4.1.99.17
   Formate + L-Methionine + H+, proton + CO + 4-Amino-2-methyl-5-(phosphooxymethyl)pyrimidine + 5'-Deoxyadenosine + 0.991049 prot_O82392 -> 5-Aminoimidazole ribonucleotide + S-Adenosylmethionine  (chloroplast)
   Genes: At2g29630

9. 5-amino-1-(5-phospho-D-ribosyl)imidazole formate-lyase (decarboxylating, 4-amino-2-methyl-5-phosphomethylpyrimidine-forming), EC 4.1.99.17
   5-Aminoimidazole ribonucleotide + S-Adenosylmethionine + 1.45132 prot_O82392 -> Formate + L-Methionine + H+, proton + CO + 4-Amino-2-methyl-5-(phosphooxymethyl)pyrimidine + 5'-Deoxyadenosine  (chloroplast)
   Genes: At2g29630

10. NAD+:glycine ADP-D-ribosyltransferase (dehydroalanine-producing), EC 2.4.2.60
   Glycine + H+, proton + [Protein]-L-cysteine + Nicotinamide adenine dinucleotide + 1.22095 prot_Q38814 -> 3 H2O, water + Nicotinamide + ADP-5-ethyl-4-methylthiazole-2-carboxylate + [Protein]-dehydroalanine  (chloroplast)
   Genes: At5g54770

11. thiamin hydrolase, EC 3.5.99.2
   H2O, water + Thiamine + 0.448643 prot_standard -> H+, proton + 4-Amino-5-hydroxymethyl-2-methylpyrimidine + 5-(2-Hydroxyethyl)-4-methylthiazole  (chloroplast)
   Note: Evidence and GPR from Uniprot or BRENDA

12. (reversible)
   Adenosine 5-monophosphate + 2 H+, proton + 2-(2-Carboxy-4-methylthiazol-5-yl)ethyl phosphate + 0.730471 prot_Q38814 -> H2O, water + ADP-5-ethyl-4-methylthiazole-2-carboxylate  (chloroplast)
   Genes: At5g54770

13. thiamin monophosphate phosphohydrolase, EC 3.1.3.1, 3.1.3.100, 3.1.3.2
   H2O, water + Thiamin monophosphate + 0.448643 prot_standard -> Orthophosphate + Thiamine  (chloroplast)
   Note: Imported from aragem model, gpr from Uniprot

14. ATP:thiamine diphosphotransferase, EC 2.7.6.2
   Adenosine 5-triphosphate + Thiamine + 0.448643 prot_standard -> Adenosine 5-monophosphate + ThPP, Thiamine pyrophosphate + H+, proton  (chloroplast)
   Note: Evidence and GPR from Uniprot or BRENDA

15. unknown reaction; added to make thiamine phostphate biosynthesis possible
   H+, proton + [Protein]-dehydroalanine + Hydrosulfide + 0.448643 prot_standard -> [Protein]-L-cysteine  (chloroplast)

16. R10711
   H2O, water + ADP-5-ethyl-4-methylthiazole-2-carboxylate + 1.21148 prot_Q38814 -> Adenosine 5-monophosphate + 2 H+, proton + 2-(2-Carboxy-4-methylthiazol-5-yl)ethyl phosphate  (chloroplast)
   Genes: At5g54770

17. ATP:4-methyl-5-(2-hydroxyethyl)thiazole 2-phosphotransferase, EC 2.7.1.50
   Adenosine 5-triphosphate + 5-(2-Hydroxyethyl)-4-methylthiazole + 0.448643 prot_standard -> Adenosine 5-diphosphate + H+, proton + 4-Methyl-5-(2-phosphooxyethyl)thiazole  (chloroplast)
   Note: Evidence and GPR from Uniprot or BRENDA

18. ATP:4-amino-2-methyl-5-phosphomethylpyrimidine phosphotransferase, EC 2.7.4.7
   Adenosine 5-triphosphate + 4-Amino-2-methyl-5-(phosphooxymethyl)pyrimidine + 0.448643 prot_standard -> Adenosine 5-diphosphate + 2 H+, proton + 4-Amino-5-hydroxymethyl-2-methylpyrimidine diphosphate  (chloroplast)
   Note: Imported from aragem model, gpr from Uniprot

19. ATP:thiamin-phosphate phosphotransferase, EC 2.7.4.16
   Adenosine 5-triphosphate + Thiamin monophosphate + 0.448643 prot_standard -> Adenosine 5-diphosphate + ThPP, Thiamine pyrophosphate  (chloroplast)
   Note: Evidence and GPR from Uniprot or BRENDA

20. L-cysteine:[enzyme]-cysteine sulfurtransferase, EC 2.8.1.7
   Cysteine + [Enzyme]-cysteine + 0.779852 prot_G00074 -> L-Alanine + [Enzyme]-S-sulfanylcysteine  (chloroplast)
   Genes: ATCol_0_1G17090

21. L-cysteine:[enzyme]-cysteine sulfurtransferase (reversible), EC 2.8.1.7
   L-Alanine + [Enzyme]-S-sulfanylcysteine + 0.779852 prot_G00074 -> Cysteine + [Enzyme]-cysteine  (chloroplast)
   Genes: ATCol_0_1G17090

Subsystem: Thiamine metabolism